Achromobacter xylosoxidans GCA_013282235.1 (cristalzucsd/Achromobacter_xylosoxidans): Transport, Inner Membrane (part 1 of 2)
Organism: Achromobacter xylosoxidans
256 reactions and 202 genes.
The model file names no subsystems; reactions are grouped by the subsystem or pathway that their identifiers have in BiGG, VMH, KEGG or MetaCyc, so a group may be only a fragment of its pathway.

reaction | equation | compartment | EC | gene rule | PMID
SUCptspp: Sucrose transport via PEP:Pyr  (periplasm) | Phosphoenolpyruvate [cytoplasm] + Sucrose [periplasm] => Pyruvate [cytoplasm] + Sucrose 6-phosphate [cytoplasm] | several | - | G_QKI73878__46__1 | -
PYRt2rpp: Pyruvate reversible transport via proton symport (periplasm) | Pyruvate [periplasm] + H+ [periplasm] <=> H+ [cytoplasm] + Pyruvate [cytoplasm] | several | - | - | -
TAURabcpp: Taurine transport via ABC system (periplasm) | ATP [cytoplasm] + H2O [cytoplasm] + Taurine [periplasm] => H+ [cytoplasm] + ADP [cytoplasm] + Phosphate [cytoplasm] + Taurine [cytoplasm] | several | 3.6.3.36 | G_QKI73363__46__1 or G_QKI73361__46__1 or G_QKI68756__46__1 or G_QKI73863__46__1 or G_QKI73864__46__1 | -
AKGt2rpp: 2-oxoglutarate reversible transport via symport (periplasm) | H+ [periplasm] + 2-Oxoglutarate [periplasm] <=> 2-Oxoglutarate [cytoplasm] + H+ [cytoplasm] | several | - | G_QKI68644__46__1 or G_QKI68644__46__1 or G_QKI70363__46__1 | -
TREptspp: Trehalose transport via PEP:Pyr PTS (periplasm) | Phosphoenolpyruvate [cytoplasm] + Trehalose [periplasm] => Alpha,alpha'-Trehalose 6-phosphate [cytoplasm] + Pyruvate [cytoplasm] | several | 2.7.1.69 | G_QKI72865__46__1 | -
VALabcpp: L-valine transport via ABC system (periplasm) | L-Valine [periplasm] + ATP [cytoplasm] + H2O [cytoplasm] => H+ [cytoplasm] + ADP [cytoplasm] + Phosphate [cytoplasm] + L-Valine [cytoplasm] | several | - | (G_QKI72109__46__1 or G_QKI73022__46__1 or G_QKI73022__46__1 or G_QKI73836__46__1 or G_QKI68577__46__1 or G_QKI70121__46__1 or G_QKI70153__46__1) and (G_QKI73021__46__1 or G_QKI72949__46__1 or G_QKI68578__46__1 or G_QKI69311__46__1 or G_QKI70120__46__1 or G_QKI70152__46__1) and (G_QKI73020__46__1 or G_QKI68579__46__1 or G_QKI70119__46__1) and (G_QKI73019__46__1 or G_QKI68580__46__1 or G_QKI70118__46__1) and (G_QKI73018__46__1 or G_QKI73007__46__1) | -
ACACt2pp: Acetoacetate transport via proton symport  (periplasm) | H+ [periplasm] + Acetoacetate [periplasm] <=> H+ [cytoplasm] + Acetoacetate [cytoplasm] | several | - | G_QKI70135__46__1 | -
ACMANAptspp: N-acetyl-D-mannosamine transport via PTS  (periplasm) | Phosphoenolpyruvate [cytoplasm] + N-Acetyl-D-mannosamine [periplasm] => N-Acetyl-D-mannosamine 6-phosphate [cytoplasm] + Pyruvate [cytoplasm] | several | - | - | -
ACt4pp: Na+/Acetate symport (periplasm) | Sodium [periplasm] + Acetate [periplasm] => Acetate [cytoplasm] + Sodium [cytoplasm] | several | - | G_QKI71628__46__1 | -
ACt2rpp: Acetate reversible transport via proton symport (periplasm) | H+ [periplasm] + Acetate [periplasm] <=> Acetate [cytoplasm] + H+ [cytoplasm] | several | - | G_QKI69416__46__1 | -
ADEt2rpp: Adenine transport via proton symport (reversible) (periplasm) | H+ [periplasm] + Adenine [periplasm] <=> H+ [cytoplasm] + Adenine [cytoplasm] | several | - | G_QKI70040__46__1 or G_QKI72911__46__1 or G_QKI72911__46__1 | -
CO2tpp: CO2 transporter via diffusion (periplasm) | CO2 [periplasm] <=> CO2 [cytoplasm] | several | - | none (spontaneous) | -
ALAabcpp: L-alanine transport via ABC system (periplasm) | ATP [cytoplasm] + H2O [cytoplasm] + L-Alanine [periplasm] => H+ [cytoplasm] + ADP [cytoplasm] + Phosphate [cytoplasm] + L-Alanine [cytoplasm] | several | - | (G_QKI72109__46__1 or G_QKI73022__46__1 or G_QKI73022__46__1 or G_QKI73836__46__1 or G_QKI68577__46__1 or G_QKI70121__46__1 or G_QKI70153__46__1) and (G_QKI73021__46__1 or G_QKI72949__46__1 or G_QKI68578__46__1 or G_QKI69311__46__1 or G_QKI70120__46__1 or G_QKI70152__46__1) and (G_QKI73020__46__1 or G_QKI68579__46__1 or G_QKI70119__46__1) and (G_QKI73019__46__1 or G_QKI68580__46__1 or G_QKI70118__46__1) and (G_QKI73018__46__1 or G_QKI73007__46__1) | -
ASPt2pp: L-aspartate transport in via proton symport (periplasm) | H+ [periplasm] + L-Aspartate [periplasm] => H+ [cytoplasm] + L-Aspartate [cytoplasm] | several | - | G_QKI72239__46__1 | -
ASPtpp: L-aspartate uptake via facillitated diffusion | L-Aspartate [periplasm] <=> L-Aspartate [cytoplasm] | several | - | G_QKI69312__46__1 | -
GUAtpp: Guanine transport via diffusion (periplasm) | Guanine [periplasm] <=> Guanine [cytoplasm] | several | - | G_QKI72911__46__1 | -
ASPt2_2pp: Aspartate transport via proton symport (2 H) (periplasm) | 2 H+ [periplasm] + L-Aspartate [periplasm] => 2 H+ [cytoplasm] + L-Aspartate [cytoplasm] | several | - | G_QKI72239__46__1 | -
HYXNtpp: Hypoxanthine transport (periplasm) | Hypoxanthine [periplasm] <=> Hypoxanthine [cytoplasm] | several | - | G_QKI72911__46__1 | -
NACtpp: Nicotinic acid uptake (periplasm) | Nicotinate [periplasm] => Nicotinate [cytoplasm] | several | - | - | -
CRNt7pp: Carnitine/butyrobetaine antiporter (periplasm) | Gamma-butyrobetaine [cytoplasm] + L-Carnitine [periplasm] => Gamma-butyrobetaine [periplasm] + L-Carnitine [cytoplasm] | several | - | G_QKI71730__46__1 | -
FUMt2_2pp: Fumarate transport via proton symport (2 H) (periplasm) | Fumarate [periplasm] + 2 H+ [periplasm] => 2 H+ [cytoplasm] + Fumarate [cytoplasm] | several | - | G_QKI72239__46__1 | -
FUMt1pp: Fumarate transport via diffusion in (periplasm) | Fumarate [periplasm] <=> Fumarate [cytoplasm] | several | - | G_QKI69312__46__1 | -
SUCFUMtpp: Succinate:fumarate antiporter (periplasm) | Fumarate [periplasm] + Succinate [cytoplasm] <=> Succinate [periplasm] + Fumarate [cytoplasm] | several | - | - | -
SUCCt2_2pp: Succinate transport via proton symport (2 H) (periplasm) | 2 H+ [periplasm] + Succinate [periplasm] => 2 H+ [cytoplasm] + Succinate [cytoplasm] | several | - | G_QKI72239__46__1 or G_QKI69463__46__1 | -
TARTRt7pp: Tartrate/succinate antiporter (periplasm) | L-tartrate [periplasm] + Succinate [cytoplasm] <=> L-tartrate [cytoplasm] + Succinate [periplasm] | several | - | G_QKI70284__46__1 | -
SUCMALtpp: Succinate:malate antiporter (periplasm) | L-Malate [periplasm] + Succinate [cytoplasm] <=> Succinate [periplasm] + L-Malate [cytoplasm] | several | - | - | -
SUCCt1pp: Succinate transport via diffusion in (periplasm) | Succinate [periplasm] <=> Succinate [cytoplasm] | several | - | G_QKI69312__46__1 | -
CITt7pp: Citrate transport via succinate antiport (periplasm) | Citrate [periplasm] + Succinate [cytoplasm] => Succinate [periplasm] + Citrate [cytoplasm] | several | - | G_QKI70284__46__1 | -
CSNt2pp: Cytosine transport in via proton symport (periplasm) | H+ [periplasm] + Cytosine [periplasm] => H+ [cytoplasm] + Cytosine [cytoplasm] | several | - | - | -
ACALDtpp: Acetaldehyde reversible transport (periplasm) | Acetaldehyde [periplasm] <=> Acetaldehyde [cytoplasm] | several | - | none (spontaneous) | -
DDGLCNt2rpp: 2-dehydro-3-deoxy-D-gluconate transport via proton symport, reversible (periplasm) | H+ [periplasm] + 2-Dehydro-3-deoxy-D-gluconate [periplasm] <=> 2-Dehydro-3-deoxy-D-gluconate [cytoplasm] + H+ [cytoplasm] | several | - | G_QKI69010__46__1 | -
BUTSO3abcpp: Butanesulfonate transport via ABC system (periplasm) | ATP [cytoplasm] + Butanesulfonate [periplasm] + H2O [cytoplasm] => H+ [cytoplasm] + ADP [cytoplasm] + Phosphate [cytoplasm] + Butanesulfonate [cytoplasm] | several | - | (G_QKI70885__46__1 and G_QKI70880__46__1 and G_QKI70878__46__1) or (G_QKI73363__46__1 and G_QKI73361__46__1 and (G_QKI73362__46__1 or G_QKI73362__46__1)) | -
BUTt2rpp: Butyrate transport via proton symport, reversible (periplasm) | H+ [periplasm] + Butyrate (n-C4:0) [periplasm] <=> H+ [cytoplasm] + Butyrate (n-C4:0) [cytoplasm] | several | - | G_QKI70135__46__1 | -
FEENTERtpp: Enterochelin transport (secretion) | H+ [periplasm] + Enterochelin [cytoplasm] => H+ [cytoplasm] + Enterochelin [periplasm] | several | - | G_QKI70682__46__1 | -
CRNt8pp: L-carnitine/D-carnitine antiporter (periplasm) | L-Carnitine [periplasm] + D-Carnitine [cytoplasm] => D-Carnitine [periplasm] + L-Carnitine [cytoplasm] | several | - | G_QKI71730__46__1 | -
PACALDt2rpp: Phenylacetaldehyde reversible transport via proton symport (periplasm) | H+ [periplasm] + Phenylacetaldehyde [periplasm] <=> H+ [cytoplasm] + Phenylacetaldehyde [cytoplasm] | several | - | - | -
ISETACabcpp: Isethionate transport via ABC system (periplasm) | Isethionic acid [periplasm] + ATP [cytoplasm] + H2O [cytoplasm] => H+ [cytoplasm] + ADP [cytoplasm] + Phosphate [cytoplasm] + Isethionic acid [cytoplasm] | several | - | (G_QKI73363__46__1 and G_QKI73361__46__1 and (G_QKI73362__46__1 or G_QKI73362__46__1)) or (G_QKI70885__46__1 and G_QKI70880__46__1 and G_QKI70878__46__1) or G_QKI73863__46__1 | -
INOSTt4pp: Na+/myo-inositol symporter (periplasm) | Sodium [periplasm] + Myo-Inositol [periplasm] => Myo-Inositol [cytoplasm] + Sodium [cytoplasm] | several | - | - | -
FALDtpp: Formaldehyde transport via diffusion (periplasm) | Formaldehyde [periplasm] <=> Formaldehyde [cytoplasm] | several | - | none (spontaneous) | -
L_LACt2rpp: L-lactate reversible transport via proton symport (periplasm) | H+ [periplasm] + L-Lactate [periplasm] <=> H+ [cytoplasm] + L-Lactate [cytoplasm] | several | - | - | -
MALt2_2pp: Malate transport via proton symport (2 H) (periplasm) | 2 H+ [periplasm] + L-Malate [periplasm] => 2 H+ [cytoplasm] + L-Malate [cytoplasm] | several | - | G_QKI72239__46__1 | -
MALt2_3pp: Malate transport via proton symport (3 H) (periplasm) | 3 H+ [periplasm] + L-Malate [periplasm] => 3 H+ [cytoplasm] + L-Malate [cytoplasm] | several | - | G_QKI71545__46__1 or G_QKI70336__46__1 or G_QKI73751__46__1 or G_QKI70730__46__1 or G_QKI73380__46__1 | -
NMNPtpp: NMN permease (periplasm) | NMN [periplasm] => NMN [cytoplasm] | several | - | G_QKI72500__46__1 or G_QKI72012__46__1 | -
PNTOt4pp: Pantothenate sodium symporter (periplasm) | (R)-Pantothenate [periplasm] + Sodium [periplasm] => (R)-Pantothenate [cytoplasm] + Sodium [cytoplasm] | several | - | - | -
METDabcpp: D-methionine transport via ABC system (periplasm) | ATP [cytoplasm] + H2O [cytoplasm] + D-Methionine [periplasm] => H+ [cytoplasm] + D-Methionine [cytoplasm] + ADP [cytoplasm] + Phosphate [cytoplasm] | several | - | ((G_QKI70876__46__1 or G_QKI70884__46__1 or G_QKI71381__46__1 or G_QKI73036__46__1 or G_QKI68708__46__1 or G_QKI70172__46__1 or G_QKI70280__46__1) and (G_QKI70882__46__1 or G_QKI71379__46__1 or G_QKI71379__46__1)) or G_QKI70883__46__1 or G_QKI71380__46__1 or G_QKI68706__46__1 | -
IDONt2rpp: L-idonate transport via proton symport, reversible (periplasm) | H+ [periplasm] + L-Idonate [periplasm] <=> H+ [cytoplasm] + L-Idonate [cytoplasm] | several | 3.6.3 | G_QKI70746__46__1 | -
ILEabcpp: L-isoleucine transport via ABC system (periplasm) | ATP [cytoplasm] + L-Isoleucine [periplasm] + H2O [cytoplasm] => H+ [cytoplasm] + ADP [cytoplasm] + Phosphate [cytoplasm] + L-Isoleucine [cytoplasm] | several | - | (G_QKI72109__46__1 or G_QKI73022__46__1 or G_QKI73022__46__1 or G_QKI73836__46__1 or G_QKI68577__46__1 or G_QKI70121__46__1 or G_QKI70153__46__1) and (G_QKI73021__46__1 or G_QKI72949__46__1 or G_QKI68578__46__1 or G_QKI69311__46__1 or G_QKI70120__46__1 or G_QKI70152__46__1) and (G_QKI73020__46__1 or G_QKI68579__46__1 or G_QKI70119__46__1) and (G_QKI73019__46__1 or G_QKI68580__46__1 or G_QKI70118__46__1) and (G_QKI73018__46__1 or G_QKI73007__46__1) | -
PROabcpp: L-proline transport via ABC system (periplasm) | ATP [cytoplasm] + L-Proline [periplasm] + H2O [cytoplasm] => H+ [cytoplasm] + ADP [cytoplasm] + Phosphate [cytoplasm] + L-Proline [cytoplasm] | several | - | G_QKI69304__46__1 and G_QKI69305__46__1 | -
PTRCabcpp: Putrescine transport via ABC system (periplasm) | Putrescine [periplasm] + ATP [cytoplasm] + H2O [cytoplasm] => H+ [cytoplasm] + ADP [cytoplasm] + Phosphate [cytoplasm] + Putrescine [cytoplasm] | several | 3.6.3.31 | (G_QKI72208__46__1 and G_QKI72209__46__1 and G_QKI72207__46__1 and G_QKI72210__46__1) or (G_QKI69345__46__1 and (G_QKI69346__46__1 or G_QKI72933__46__1) and G_QKI69348__46__1 and G_QKI69347__46__1) | -
PTRCORNt7pp: Putrescine/ornithine antiporter (periplasm) | Putrescine [periplasm] + Ornithine [cytoplasm] <=> Ornithine [periplasm] + Putrescine [cytoplasm] | several | - | G_QKI71467__46__1 | -
ORNabcpp: Ornithine transport via ABC system (periplasm) | ATP [cytoplasm] + Ornithine [periplasm] + H2O [cytoplasm] => H+ [cytoplasm] + ADP [cytoplasm] + Phosphate [cytoplasm] + Ornithine [cytoplasm] | several | 3.6.3.21 | G_QKI68560__46__1 and G_QKI73605__46__1 and G_QKI69622__46__1 | -
CRNabcpp: L-carnitine transport via ABC system (periplasm) | ATP [cytoplasm] + L-Carnitine [periplasm] + H2O [cytoplasm] => H+ [cytoplasm] + ADP [cytoplasm] + Phosphate [cytoplasm] + L-Carnitine [cytoplasm] | several | - | G_QKI69304__46__1 and G_QKI69305__46__1 | -
CTBTabcpp: Crotonobetaine transport via ABC system (periplasm) | Crotonobetaine [periplasm] + ATP [cytoplasm] + H2O [cytoplasm] => H+ [cytoplasm] + Crotonobetaine [cytoplasm] + ADP [cytoplasm] + Phosphate [cytoplasm] | several | - | (G_QKI69306__46__1 or G_QKI71791__46__1) and G_QKI69304__46__1 | -
FRUURt2rpp: D-fructuronate transport via proton symport, reversible (periplasm) | H+ [periplasm] + D-Fructuronate [periplasm] <=> H+ [cytoplasm] + D-Fructuronate [cytoplasm] | several | - | G_QKI70746__46__1 | -
MMETt2pp: S-methylmethionine permease (periplasm) | H+ [periplasm] + S-Methyl-L-methionine [periplasm] => H+ [cytoplasm] + S-Methyl-L-methionine [cytoplasm] | several | - | G_QKI73839__46__1 | -
GLYCLTt4pp: Glycolate transport via sodium symport (periplasm) | Sodium [periplasm] + Glycolate [periplasm] => Glycolate [cytoplasm] + Sodium [cytoplasm] | several | - | G_QKI71628__46__1 | -
GLYCLTt2rpp: Glycolate transport via proton symport, reversible (periplasm) | H+ [periplasm] + Glycolate [periplasm] <=> H+ [cytoplasm] + Glycolate [cytoplasm] | several | - | - | -
GLYCtpp: Glycerol transport via channel (periplasm) | Glycerol [cytoplasm] <=> Glycerol [periplasm] | several | - | - | -
H2Otpp: H2O transport via diffusion (periplasm) | H2O [periplasm] <=> H2O [cytoplasm] | several | - | G_QKI68524__46__1 | -
GLNabcpp: L-glutamine transport via ABC system (periplasm) | ATP [cytoplasm] + L-Glutamine [periplasm] + H2O [cytoplasm] => H+ [cytoplasm] + ADP [cytoplasm] + Phosphate [cytoplasm] + L-Glutamine [cytoplasm] | several | 3.6.3.21 | G_QKI72960__46__1 and G_QKI72961__46__1 and G_QKI72959__46__1 | -
GLUt2rpp: L-glutamate transport via proton symport, reversible (periplasm) | H+ [periplasm] + L-Glutamate [periplasm] <=> H+ [cytoplasm] + L-Glutamate [cytoplasm] | several | - | G_QKI72239__46__1 | -
GLUABUTt7pp: 4-aminobutyrate/glutamate antiport (periplasm) | 4-Aminobutanoate [cytoplasm] + L-Glutamate [periplasm] <=> 4-Aminobutanoate [periplasm] + L-Glutamate [cytoplasm] | several | - | G_QKI69618__46__1 | -
ABUTt2pp: 4-aminobutyrate transport in via proton symport (periplasm) | H+ [periplasm] + 4-Aminobutanoate [periplasm] => H+ [cytoplasm] + 4-Aminobutanoate [cytoplasm] | several | - | G_QKI68896__46__1 | -
GLUt4pp: Na+/glutamate symport (periplasm) | Sodium [periplasm] + L-Glutamate [periplasm] => L-Glutamate [cytoplasm] + Sodium [cytoplasm] | several | - | G_QKI71286__46__1 | -
GLYALDtpp: Glyceraldehyde facilitated diffusion (periplasm) | D-Glyceraldehyde [periplasm] <=> D-Glyceraldehyde [cytoplasm] | several | - | G_QKI68524__46__1 | -
GALURt2rpp: D-galacturonate transport via proton symport, reversible (periplasm) | H+ [periplasm] + D-Galacturonate [periplasm] <=> H+ [cytoplasm] + D-Galacturonate [cytoplasm] | several | - | G_QKI70032__46__1 or G_QKI69889__46__1 | -
GLCNt2rpp: D-gluconate transport via proton symport, reversible (periplasm) | H+ [periplasm] + D-Gluconate [periplasm] <=> H+ [cytoplasm] + D-Gluconate [cytoplasm] | several | - | G_QKI70746__46__1 | -
UREAtpp: Urea transport via facilitate diffusion (periplasm) | Urea [periplasm] <=> Urea [cytoplasm] | several | - | G_QKI73356__46__1 | -
XANt2pp: Xanthine transport in via proton symport (periplasm) | H+ [periplasm] + Xanthine [periplasm] => H+ [cytoplasm] + Xanthine [cytoplasm] | several | - | G_QKI70040__46__1 | -
GLCURt2rpp: D-glucuronate transport via proton symport, reversible (periplasm) | H+ [periplasm] + D-Glucuronate [periplasm] <=> H+ [cytoplasm] + D-Glucuronate [cytoplasm] | several | - | G_QKI69010__46__1 | -
GUAt2pp: Guanine transport in via proton symport (periplasm) | H+ [periplasm] + Guanine [periplasm] => H+ [cytoplasm] + Guanine [cytoplasm] | several | - | G_QKI70040__46__1 | -
H2St1pp: H2s transport (periplasm) | Hydrogen sulfide [cytoplasm] => Hydrogen sulfide [periplasm] | several | - | none (spontaneous) | -
HOMt2pp: L-homoserineserine efflux via proton symport | H+ [periplasm] + L-Homoserine [cytoplasm] => H+ [cytoplasm] + L-Homoserine [periplasm] | several | - | G_QKI70181__46__1 or G_QKI70179__46__1 or G_QKI70665__46__1 or G_QKI70698__46__1 or G_QKI70729__46__1 or G_QKI71303__46__1 or G_QKI72494__46__1 or G_QKI68736__46__1 or G_QKI69178__46__1 or G_QKI70179__46__1 or G_QKI70230__46__1 or G_QKI70230__46__1 | -
ACSERtpp: O-Acetyl-L-serine export via facilitated transport | O-Acetyl-L-serine [cytoplasm] => O-Acetyl-L-serine [periplasm] | several | - | G_QKI71303__46__1 or G_QKI70585__46__1 | -
PG161abcpp: Phosphatidylglycerol transport via ABC system (n-C16:1, periplasm) | Phosphatidylglycerol (dihexadec-9-enoyl, n-C16:1) [cytoplasm] + ATP [cytoplasm] + H2O [cytoplasm] => H+ [cytoplasm] + ADP [cytoplasm] + Phosphate [cytoplasm] + Phosphatidylglycerol (dihexadec-9-enoyl, n-C16:1) [periplasm] | several | - | G_QKI72233__46__1 | -
PGP120abcpp: Phosphatidylglycerophosphate transport via ABC system (n-C12:0, periplasm) | ATP [cytoplasm] + H2O [cytoplasm] + Phosphatidylglycerophosphate (didodecanoyl, n-C12:0) [cytoplasm] => H+ [cytoplasm] + ADP [cytoplasm] + Phosphate [cytoplasm] + Phosphatidylglycerophosphate (didodecanoyl, n-C12:0) [periplasm] | several | - | G_QKI72233__46__1 | -
PGP161abcpp: Phosphatidylglycerophosphate transport via ABC system (n-C16:1, periplasm) | ATP [cytoplasm] + Phosphatidylglycerophosphate (dihexadec-9-enoyl, n-C16:1) [cytoplasm] + H2O [cytoplasm] => H+ [cytoplasm] + ADP [cytoplasm] + Phosphate [cytoplasm] + Phosphatidylglycerophosphate (dihexadec-9-enoyl, n-C16:1) [periplasm] | several | - | G_QKI72233__46__1 | -
PGP181abcpp: Phosphatidylglycerophosphate transport via ABC system (n-C18:1, periplasm) | ATP [cytoplasm] + H2O [cytoplasm] + Phosphatidylglycerophosphate (dioctadec-11-enoyl, n-C18:1) [cytoplasm] => H+ [cytoplasm] + ADP [cytoplasm] + Phosphate [cytoplasm] + Phosphatidylglycerophosphate (dioctadec-11-enoyl, n-C18:1) [periplasm] | several | - | G_QKI72233__46__1 | -
PA120abcpp: Phosphatidate transport via ABC system (n-C12:0, periplasm) | ATP [cytoplasm] + H2O [cytoplasm] + 1,2-didodecanoyl-sn-glycerol 3-phosphate [cytoplasm] => H+ [cytoplasm] + ADP [cytoplasm] + Phosphate [cytoplasm] + 1,2-didodecanoyl-sn-glycerol 3-phosphate [periplasm] | several | - | G_QKI72233__46__1 | -
PA160abcpp: Phosphatidate transport via ABC system (n-C16:0, periplasm) | 1,2-dihexadecanoyl-sn-glycerol 3-phosphate [cytoplasm] + ATP [cytoplasm] + H2O [cytoplasm] => H+ [cytoplasm] + ADP [cytoplasm] + Phosphate [cytoplasm] + 1,2-dihexadecanoyl-sn-glycerol 3-phosphate [periplasm] | several | - | G_QKI72233__46__1 | -
HEXt2rpp: Hexanoate transport via proton symport, reversible (periplasm) | H+ [periplasm] + Hexanoate (n-C6:0) [periplasm] <=> H+ [cytoplasm] + Hexanoate (n-C6:0) [cytoplasm] | several | - | G_QKI70135__46__1 | -
G3PEabcpp: Sn-glycerol-3-phosphoethanolamine transport via ABC system (periplasm) | Sn-Glycero-3-phosphoethanolamine [periplasm] + ATP [cytoplasm] + H2O [cytoplasm] => H+ [cytoplasm] + ADP [cytoplasm] + Phosphate [cytoplasm] + Sn-Glycero-3-phosphoethanolamine [cytoplasm] | several | - | (G_QKI70712__46__1 or G_QKI73015__46__1) and (G_QKI70713__46__1 or G_QKI73012__46__1) and G_QKI73013__46__1 and G_QKI73014__46__1 | -
G3PCabcpp: Sn-glycerol-3-phosphocholine transport via ABC system (periplasm) | ATP [cytoplasm] + Sn-Glycero-3-phosphocholine [periplasm] + H2O [cytoplasm] => H+ [cytoplasm] + Sn-Glycero-3-phosphocholine [cytoplasm] + ADP [cytoplasm] + Phosphate [cytoplasm] | several | - | (G_QKI70712__46__1 or G_QKI73015__46__1) and (G_QKI70713__46__1 or G_QKI73012__46__1) and G_QKI73013__46__1 and G_QKI73014__46__1 | -
PA181abcpp: Phosphatidate transport via ABC system (n-C18:1, periplasm) | 1,2-dioctadec-11-enoyl-sn-glycerol 3-phosphate [cytoplasm] + ATP [cytoplasm] + H2O [cytoplasm] => H+ [cytoplasm] + ADP [cytoplasm] + Phosphate [cytoplasm] + 1,2-dioctadec-11-enoyl-sn-glycerol 3-phosphate [periplasm] | several | - | G_QKI72233__46__1 | -
PG160abcpp: Phosphatidylglycerol transport via ABC system (n-C16:0, periplasm) | ATP [cytoplasm] + Phosphatidylglycerol (dihexadecanoyl, n-C16:0) [cytoplasm] + H2O [cytoplasm] => H+ [cytoplasm] + ADP [cytoplasm] + Phosphate [cytoplasm] + Phosphatidylglycerol (dihexadecanoyl, n-C16:0) [periplasm] | several | - | G_QKI72233__46__1 | -
PGP140abcpp: Phosphatidylglycerophosphate transport via ABC system (n-C14:0, periplasm) | ATP [cytoplasm] + Phosphatidylglycerophosphate (ditetradecanoyl, n-C14:0) [cytoplasm] + H2O [cytoplasm] => H+ [cytoplasm] + ADP [cytoplasm] + Phosphate [cytoplasm] + Phosphatidylglycerophosphate (ditetradecanoyl, n-C14:0) [periplasm] | several | - | G_QKI72233__46__1 | -
H2tpp: Hydrogen transport diffusion (periplasm) | Hydrogen [periplasm] <=> Hydrogen [cytoplasm] | several | - | none (spontaneous) | -
K2L4Aabcpp: KDO(2)-lipid IV A transport via ABC system (periplasm) | ATP [cytoplasm] + H2O [cytoplasm] + KDO(2)-lipid IV(A) [cytoplasm] => H+ [cytoplasm] + ADP [cytoplasm] + Phosphate [cytoplasm] + KDO(2)-lipid IV(A) [periplasm] | several | - | G_QKI72233__46__1 | -
PE141abcpp: Phosphatidylethanolamine transport via ABC system (n-C14:1, periplasm) | ATP [cytoplasm] + Phosphatidylethanolamine (ditetradec-7-enoyl, n-C14:1) [cytoplasm] + H2O [cytoplasm] => H+ [cytoplasm] + ADP [cytoplasm] + Phosphate [cytoplasm] + Phosphatidylethanolamine (ditetradec-7-enoyl, n-C14:1) [periplasm] | several | - | G_QKI72233__46__1 | -
PE160abcpp: Phosphatidylethanolamine transport via ABC system (n-C16:0, periplasm) | ATP [cytoplasm] + Phosphatidylethanolamine (dihexadecanoyl, n-C16:0) [cytoplasm] + H2O [cytoplasm] => H+ [cytoplasm] + ADP [cytoplasm] + Phosphate [cytoplasm] + Phosphatidylethanolamine (dihexadecanoyl, n-C16:0) [periplasm] | several | - | G_QKI72233__46__1 | -
PE161abcpp: Phosphatidylethanolamine transport via ABC system (n-C16:1, periplasm) | ATP [cytoplasm] + H2O [cytoplasm] + Phosphatidylethanolamine (dihexadec-9enoyl, n-C16:1) [cytoplasm] => H+ [cytoplasm] + ADP [cytoplasm] + Phosphate [cytoplasm] + Phosphatidylethanolamine (dihexadec-9enoyl, n-C16:1) [periplasm] | several | - | G_QKI72233__46__1 | -
PG140abcpp: Phosphatidylglycerol transport via ABC system (n-C14:0, periplasm) | ATP [cytoplasm] + H2O [cytoplasm] + Phosphatidylglycerol (ditetradecanoyl, n-C14:0) [cytoplasm] => H+ [cytoplasm] + ADP [cytoplasm] + Phosphate [cytoplasm] + Phosphatidylglycerol (ditetradecanoyl, n-C14:0) [periplasm] | several | - | G_QKI72233__46__1 | -
PG141abcpp: Phosphatidylglycerol transport via ABC system (n-C14:1, periplasm) | ATP [cytoplasm] + H2O [cytoplasm] + Phosphatidylglycerol (ditetradec-7-enoyl, n-C14:1) [cytoplasm] => H+ [cytoplasm] + Phosphatidylglycerol (ditetradec-7-enoyl, n-C14:1) [periplasm] + ADP [cytoplasm] + Phosphate [cytoplasm] | several | - | G_QKI72233__46__1 | -
PG180abcpp: Phosphatidylglycerol transport via ABC system (n-C18:0, periplasm) | ATP [cytoplasm] + Phosphatidylglycerol (dioctadecanoyl, n-C18:0) [cytoplasm] + H2O [cytoplasm] => H+ [cytoplasm] + ADP [cytoplasm] + Phosphate [cytoplasm] + Phosphatidylglycerol (dioctadecanoyl, n-C18:0) [periplasm] | several | - | G_QKI72233__46__1 | -
PG181abcpp: Phosphatidylglycerol transport via ABC system (n-C18:1, periplasm) | ATP [cytoplasm] + H2O [cytoplasm] + Phosphatidylglycerol (dioctadec-11-enoyl, n-C18:1) [cytoplasm] => H+ [cytoplasm] + ADP [cytoplasm] + Phosphate [cytoplasm] + Phosphatidylglycerol (dioctadec-11-enoyl, n-C18:1) [periplasm] | several | - | G_QKI72233__46__1 | -
PGP141abcpp: Phosphatidylglycerophosphate transport via ABC system (n-C14:1, periplasm) | Phosphatidylglycerophosphate (ditetradec-7-enoyl, n-C14:1) [cytoplasm] + ATP [cytoplasm] + H2O [cytoplasm] => H+ [cytoplasm] + ADP [cytoplasm] + Phosphate [cytoplasm] + Phosphatidylglycerophosphate (ditetradec-7-enoyl, n-C14:1) [periplasm] | several | - | G_QKI72233__46__1 | -
PGP160abcpp: Phosphatidylglycerophosphate transport via ABC system (n-C16:0, periplasm) | ATP [cytoplasm] + Phosphatidylglycerophosphate (dihexadecanoyl, n-C16:0) [cytoplasm] + H2O [cytoplasm] => H+ [cytoplasm] + Phosphatidylglycerophosphate (dihexadecanoyl, n-C16:0) [periplasm] + ADP [cytoplasm] + Phosphate [cytoplasm] | several | - | G_QKI72233__46__1 | -
PGP180abcpp: Phosphatidylglycerophosphate transport via ABC system (n-C18:0, periplasm) | ATP [cytoplasm] + H2O [cytoplasm] + Phosphatidylglycerophosphate (dioctadecanoyl, n-C18:0) [cytoplasm] => H+ [cytoplasm] + ADP [cytoplasm] + Phosphate [cytoplasm] + Phosphatidylglycerophosphate (dioctadecanoyl, n-C18:0) [periplasm] | several | - | G_QKI69846__46__1 | -
PA140abcpp: Phosphatidate transport via ABC system (n-C14:0, periplasm) | 1,2-ditetradecanoyl-sn-glycerol 3-phosphate [cytoplasm] + ATP [cytoplasm] + H2O [cytoplasm] => H+ [cytoplasm] + ADP [cytoplasm] + Phosphate [cytoplasm] + 1,2-ditetradecanoyl-sn-glycerol 3-phosphate [periplasm] | several | - | G_QKI72233__46__1 | -
PG120abcpp: Phosphatidylglycerol transport via ABC system (n-C12:0, periplasm) | Phosphatidylglycerol (didodecanoyl, n-C12:0) [cytoplasm] + ATP [cytoplasm] + H2O [cytoplasm] => H+ [cytoplasm] + ADP [cytoplasm] + Phosphate [cytoplasm] + Phosphatidylglycerol (didodecanoyl, n-C12:0) [periplasm] | several | - | G_QKI72233__46__1 | -
PE140abcpp: Phosphatidylethanolamine transport via ABC system (n-C14:0, periplasm) | ATP [cytoplasm] + H2O [cytoplasm] + Phosphatidylethanolamine (ditetradecanoyl, n-C14:0) [cytoplasm] => H+ [cytoplasm] + Phosphatidylethanolamine (ditetradecanoyl, n-C14:0) [periplasm] + ADP [cytoplasm] + Phosphate [cytoplasm] | several | - | G_QKI72233__46__1 | -
PA141abcpp: Phosphatidate transport via ABC system (n-C14:1, periplasm) | 1,2-ditetradec-7-enoyl-sn-glycerol 3-phosphate [cytoplasm] + ATP [cytoplasm] + H2O [cytoplasm] => H+ [cytoplasm] + ADP [cytoplasm] + Phosphate [cytoplasm] + 1,2-ditetradec-7-enoyl-sn-glycerol 3-phosphate [periplasm] | several | - | G_QKI72233__46__1 | -
PA161abcpp: Phosphatidate transport via ABC system (n-C16:1, periplasm) | ATP [cytoplasm] + 1,2-dihexadec-9-enoyl-sn-glycerol 3-phosphate [cytoplasm] + H2O [cytoplasm] => H+ [cytoplasm] + ADP [cytoplasm] + Phosphate [cytoplasm] + 1,2-dihexadec-9-enoyl-sn-glycerol 3-phosphate [periplasm] | several | - | G_QKI72233__46__1 | -
PA180abcpp: Phosphatidate transport via ABC system (n-C18:0, periplasm) | ATP [cytoplasm] + H2O [cytoplasm] + 1,2-dioctadecanoyl-sn-glycerol 3-phosphate [cytoplasm] => H+ [cytoplasm] + ADP [cytoplasm] + Phosphate [cytoplasm] + 1,2-dioctadecanoyl-sn-glycerol 3-phosphate [periplasm] | several | - | G_QKI72233__46__1 | -
PE120abcpp: Phosphatidylethanolamine transport via ABC system (n-C12:0, periplasm) | ATP [cytoplasm] + Phosphatidylethanolamine (didodecanoyl, n-C12:0) [cytoplasm] + H2O [cytoplasm] => H+ [cytoplasm] + Phosphatidylethanolamine (didodecanoyl, n-C12:0) [periplasm] + ADP [cytoplasm] + Phosphate [cytoplasm] | several | - | G_QKI72233__46__1 | -
PE180abcpp: Phosphatidylethanolamine transport via ABC system (n-C18:0, periplasm) | ATP [cytoplasm] + H2O [cytoplasm] + Phosphatidylethanolamine (dioctadecanoyl, n-C18:0) [cytoplasm] => H+ [cytoplasm] + ADP [cytoplasm] + Phosphate [cytoplasm] + Phosphatidylethanolamine (dioctadecanoyl, n-C18:0) [periplasm] | several | - | G_QKI72233__46__1 | -
PE181abcpp: Phosphatidylethanolamine transport via ABC system (n-C18:1, periplasm) | ATP [cytoplasm] + Phosphatidylethanolamine (dioctadec-11-enoyl, n-C18:1) [cytoplasm] + H2O [cytoplasm] => H+ [cytoplasm] + ADP [cytoplasm] + Phosphate [cytoplasm] + Phosphatidylethanolamine (dioctadec-11-enoyl, n-C18:1) [periplasm] | several | - | G_QKI72233__46__1 | -
TDSR2: Thiol:disulfide reductase (DsbG) | Fused thiol:disulfide interchange protein (reduced) [cytoplasm] + Periplasmic disulfide isomerase/thiol-disulphide oxidase (oxidized) [periplasm] => Fused thiol:disulfide interchange protein (oxidized) [cytoplasm] + Periplasmic disulfide isomerase/thiol-disulphide oxidase (reduced) [periplasm] | several | - | G_QKI69778__46__1 or G_QKI70467__46__1 | -
5DGLCNt2rpp: 5-Dehydro-D-gluconate transport via proton symport, reversible (periplasm) | H+ [periplasm] + 5-Dehydro-D-gluconate [periplasm] <=> H+ [cytoplasm] + 5-Dehydro-D-gluconate [cytoplasm] | several | - | G_QKI70746__46__1 | -
ALAt4pp: L-alanine transport in via sodium symport (periplasm) | Sodium [periplasm] + L-Alanine [periplasm] => L-Alanine [cytoplasm] + Sodium [cytoplasm] | several | - | - | -
MALDt2_2pp: D-Malate transport via proton symport (2 H) (periplasm) | 2 H+ [periplasm] + D-Malate [periplasm] => 2 H+ [cytoplasm] + D-Malate [cytoplasm] | several | - | G_QKI72239__46__1 | -
FRULYSt2pp: Fructoselysine transport via proton symport (periplasm) | H+ [periplasm] + Fructoselysine [periplasm] => H+ [cytoplasm] + Fructoselysine [cytoplasm] | several | - | G_QKI73839__46__1 | -
PSCLYSt2pp: Psicoselysine transport via proton symport (periplasm) | H+ [periplasm] + Psicoselysine [periplasm] => H+ [cytoplasm] + Psicoselysine [cytoplasm] | several | - | G_QKI73839__46__1 | -
MEOHtrpp: Methanol reversible transport via diffusion (periplasm) | Methanol [periplasm] <=> Methanol [cytoplasm] | several | - | none (spontaneous) | -
ETOHtrpp: Ethanol reversible transport via diffusion (periplasm) | Ethanol [periplasm] <=> Ethanol [cytoplasm] | several | - | none (spontaneous) | -
DMSOtpp: Dimethyl sulfoxide transport via diffusion (periplasm) | Dimethyl sulfoxide [periplasm] <=> Dimethyl sulfoxide [cytoplasm] | several | - | none (spontaneous) | -
PYDXtpp: Pyridoxal import | Pyridoxal [periplasm] => Pyridoxal [cytoplasm] | several | - | - | -
23DOGULNt4pp: Na+/ 2,3-Dioxo-L-gulonate symport (periplasm) | Sodium [periplasm] + 2,3-Dioxo-L-gulonate [periplasm] => 2,3-Dioxo-L-gulonate [cytoplasm] + Sodium [cytoplasm] | several | - | G_QKI72361__46__1 and G_QKI72360__46__1 | -
TRPtipp: L-tryptophan transport out (periplasm) | L-Tryptophan [cytoplasm] => L-Tryptophan [periplasm] | several | - | G_QKI73789__46__1 | -
TYRtipp: L-tyrosine transport out (periplasm) | L-Tyrosine [cytoplasm] => L-Tyrosine [periplasm] | several | - | G_QKI73789__46__1 | -
PHEtipp: L-phenylalanine transport out (periplasm) | L-Phenylalanine [cytoplasm] => L-Phenylalanine [periplasm] | several | - | G_QKI73789__46__1 | -
QUIN2tpp: Quinate transport (periplasm) | Quinate [periplasm] <=> Quinate [cytoplasm] | several | - | - | -
CYSItpp: Cystine efflux transport | L Cystine [cytoplasm] => L Cystine [periplasm] | several | - | G_QKI73767__46__1 | -
4HBZt3pp: 4-hydroxybenzoate transport out via antiporter | H+ [periplasm] + 4-Hydroxybenzoate [cytoplasm] => H+ [cytoplasm] + 4-Hydroxybenzoate [periplasm] | several | - | G_QKI73386__46__1 | -
ILEt2rpp: L-isoleucine reversible transport via proton symport (periplasm) | H+ [periplasm] + L-Isoleucine [periplasm] => H+ [cytoplasm] + L-Isoleucine [cytoplasm] | several | - | - | -
METGLCURt2pp: 1-O-methyl-Beta-D-glucuronate transport via proton symport (periplasm) | H+ [periplasm] + 1-O-methyl-Beta-D-glucuronate [periplasm] => 1-O-methyl-Beta-D-glucuronate [cytoplasm] + H+ [cytoplasm] | several | - | - | -
CUt2pp: Copper transport out via permease (no H+) | Cu+ [cytoplasm] => Cu+ [periplasm] | several | - | G_QKI72653__46__1 or G_QKI69336__46__1 or G_QKI70753__46__1 or G_QKI69336__46__1 or G_QKI69101__46__1 or G_QKI68878__46__1 or G_QKI68878__46__1 | -
URATEtpp: Uric acid transporter | H+ [periplasm] + Urate [periplasm] => H+ [cytoplasm] + Urate [cytoplasm] | several | - | G_QKI69389__46__1 or G_QKI70040__46__1 | -
VALt2rpp: L-valine reversible transport via proton symport (periplasm) | L-Valine [periplasm] + H+ [periplasm] => H+ [cytoplasm] + L-Valine [cytoplasm] | several | - | - | -
12PPDStpp: (S)-Propane-1,2-diol facilitated transport (periplasm) | (S)-Propane-1,2-diol [periplasm] <=> (S)-Propane-1,2-diol [cytoplasm] | several | - | - | -
FUMt2_3pp: Fumarate transport via proton symport (3 H) (periplasm) | Fumarate [periplasm] + 3 H+ [periplasm] => 3 H+ [cytoplasm] + Fumarate [cytoplasm] | several | - | - | -